A KEGG organism pathway
Organism: Acinetobacter sp. Z1 (Prokaryotes > Bacteria > other Gammaproteobacteria > Acinetobacter)
The steps and any description are KEGG's general ones. This genome's genes are matched to them by orthology.
Only part of this genome's gene assignments is listed here.

Reaction sequence 1 (genes listed for only part of it):
1) L-Aspartate => 4-Phospho-L-aspartate. Reaction R00480.
2) 4-Phospho-L-aspartate => L-Aspartate 4-semialdehyde. L-Aspartate 4-semialdehyde + Orthophosphate + NADP+ <=> 4-Phospho-L-aspartate + NADPH + H+ (R02291, EC 1.2.1.11). Catalysed by aspartate-semialdehyde dehydrogenase: asd (NGC85_14570).
3) L-Aspartate 4-semialdehyde => (2S,4S)-4-Hydroxy-2,3,4,5-tetrahydrodipicolinate. Reaction R10147.
4) (2S,4S)-4-Hydroxy-2,3,4,5-tetrahydrodipicolinate => 2,3,4,5-Tetrahydrodipicolinate. 2,3,4,5-Tetrahydrodipicolinate + NAD+ + H2O <=> (2S,4S)-4-Hydroxy-2,3,4,5-tetrahydrodipicolinate + NADH + H+ (R04198, EC 1.17.1.8). Catalysed by 4-hydroxy-tetrahydrodipicolinate reductase: dapB (NGC85_00215). Alternatively: 2,3,4,5-Tetrahydrodipicolinate + NADP+ + H2O <=> (2S,4S)-4-Hydroxy-2,3,4,5-tetrahydrodipicolinate + NADPH + H+ (R04199, EC 1.17.1.8). Catalysed by 4-hydroxy-tetrahydrodipicolinate reductase: dapB.
5) 2,3,4,5-Tetrahydrodipicolinate => N-Succinyl-2-L-amino-6-oxoheptanedioate. Succinyl-CoA + 2,3,4,5-Tetrahydrodipicolinate + H2O <=> CoA + N-Succinyl-2-L-amino-6-oxoheptanedioate (R04365, EC 2.3.1.117). Catalysed by 2,3,4,5-tetrahydropyridine-2,6-dicarboxylate N-succinyltransferase: dapD (NGC85_05560).
6) N-Succinyl-2-L-amino-6-oxoheptanedioate <=> N-Succinyl-LL-2,6-diaminoheptanedioate. N-Succinyl-LL-2,6-diaminoheptanedioate + 2-Oxoglutarate <=> N-Succinyl-2-L-amino-6-oxoheptanedioate + L-Glutamate (R04475, EC 2.6.1.17). Catalysed by acetylornithine/N-succinyldiaminopimelate aminotransferase: NGC85_07735.
7) N-Succinyl-LL-2,6-diaminoheptanedioate => LL-2,6-Diaminoheptanedioate. N-Succinyl-LL-2,6-diaminoheptanedioate + H2O <=> Succinate + LL-2,6-Diaminoheptanedioate (R02734, EC 3.5.1.18). Catalysed by succinyl-diaminopimelate desuccinylase: dapE (NGC85_03530).
8) LL-2,6-Diaminoheptanedioate <=> meso-2,6-Diaminoheptanedioate (R02735, EC 5.1.1.7). Catalysed by diaminopimelate epimerase: dapF (NGC85_05210).
9) meso-2,6-Diaminoheptanedioate => L-Lysine. meso-2,6-Diaminoheptanedioate <=> L-Lysine + CO2 (R00451, EC 4.1.1.20). Catalysed by diaminopimelate decarboxylase: lysA (NGC85_05205).

Further reactions:
* UDP-N-acetylmuramoyl-L-alanyl-gamma-D-glutamyl-meso-2,6-diaminopimelate => UDP-N-acetylmuramoyl-L-alanyl-D-glutamyl-6-carboxy-L-lysyl-D-alanyl-D-alanine. ATP + UDP-N-acetylmuramoyl-L-alanyl-gamma-D-glutamyl-meso-2,6-diaminopimelate + D-Alanyl-D-alanine <=> ADP + Orthophosphate + UDP-N-acetylmuramoyl-L-alanyl-D-glutamyl-6-carboxy-L-lysyl-D-alanyl-D-alanine (R04617, EC 6.3.2.10). Catalysed by UDP-N-acetylmuramoyl-tripeptide--D-alanyl-D-alanine ligase: murF (NGC85_01565).

This pathway is Lysine biosynthesis - Acinetobacter sp. Z1.
KEGG pathway acik00300
Class: Metabolism > Amino acid metabolism

Modules complete in this genome:
* Lysine biosynthesis, succinyl-DAP pathway, aspartate => lysine (M00016)
